One subsystem of JX_bin_13_pep (JianfengLiu1/Biohydrogen_GEMs_iMeta), a genome-scale metabolic model of an organism or community that the file does not name: 4 reactions and 5 genes.
The model file names no subsystems; reactions are grouped by the subsystem or pathway that their identifiers have in BiGG, VMH, KEGG or MetaCyc, so a group may be only a fragment of its pathway.

1. Acetyl CoA C acyltransferase  decanoyl CoA, EC 2.3.1.16
   Acetyl-CoA + Decanoyl CoA ⇌ 3-Oxododecanoyl-CoA + Coenzyme A  (cytosol)

2. Acyl CoA dehydrogenase  decanoyl CoA, EC 1.3.99.3
   Decanoyl CoA + Nicotinamide adenine dinucleotide ⇌ Trans-Dec-2-enoyl-CoA + H+ + Nicotinamide adenine dinucleotide - reduced  (cytosol)

3. Acyl-CoA dehydrogenase (hexadecanoyl-CoA)
   Nicotinamide adenine dinucleotide + Palmitoyl-CoA (n-C16:0CoA) ⇌ H+ + Trans-Hexadec-2-enoyl-CoA + Nicotinamide adenine dinucleotide - reduced  (cytosol)

4. B-ketoacyl synthetase (n-C14:0), EC 2.3.1.41
   Acetyl-CoA + 17 H+ + 6 Malonyl CoA + 12 Nicotinamide adenine dinucleotide phosphate - reduced → 6 CO2 + 7 Coenzyme A + 5 H2O + 12 Nicotinamide adenine dinucleotide phosphate + Tetradecanoate (n-C14:0)  (cytosol)
   Genes: (JX_bin_13_GM000343 and JX_bin_13_GM000345 and JX_bin_13_GM000346 and JX_bin_13_GM000347) or (JX_bin_13_GM000345 and JX_bin_13_GM000346 and JX_bin_13_GM000347 and JX_bin_13_GM000349)

Subsystem: Lipids